Sphingomonas_sp_MAG_02_testmultiplegenomes (TheMEMOLab/SalmonMicrobialGenomeAtlas_SMGA): Glycolysis/gluconeogenesis
Organism: an organism or community that the file does not name
30 reactions and 34 genes.

1. 6-phospho-beta-glucosidase, EC 3.2.1.86
   H2O + Salicin 6-phosphate → 2-(Hydroxymethyl)phenol + D-Glucose 6-phosphate  (cytosol)
   Genes: Sphingomonas_sp._MAG_02__testmultiplegenomes.RAST.CDS.1346

2. Glucose-6-Phosphate Isomerase, EC 5.3.1.9
   D-Glucose 6-phosphate ⇌ D-Fructose 6-phosphate  (cytosol)
   Genes: Sphingomonas_sp._MAG_02__testmultiplegenomes.RAST.CDS.2585 or Sphingomonas_sp._MAG_02__testmultiplegenomes.RAST.CDS.872

3. beta-D-Glucose 6-phosphate ketol-isomerase, EC 5.3.1.9
   beta-D-glucose 6-phosphate ⇌ D-Fructose 6-phosphate  (cytosol)
   Genes: Sphingomonas_sp._MAG_02__testmultiplegenomes.RAST.CDS.2585 or Sphingomonas_sp._MAG_02__testmultiplegenomes.RAST.CDS.872

4. Phosphoglucomutase, EC 5.4.2.2, 5.4.2.5, 5.4.2.8
   D-Glucose 1-phosphate ⇌ D-Glucose 6-phosphate  (cytosol)
   Genes: Sphingomonas_sp._MAG_02__testmultiplegenomes.RAST.CDS.2632

5. Salicin 6 phosphate glucohydrolase
   H2O + Salicin 6-phosphate → 2-(Hydroxymethyl)phenol + beta-D-glucose 6-phosphate  (cytosol)
   Genes: Sphingomonas_sp._MAG_02__testmultiplegenomes.RAST.CDS.1346

6. Arbutin 6-phosphate glucohydrolase, EC 3.2.1.86
   Arbutin 6-phosphate + H2O → D-Glucose 6-phosphate + Hydroquinone  (cytosol)
   Genes: Sphingomonas_sp._MAG_02__testmultiplegenomes.RAST.CDS.1346

7. Arbutin 6-phosphate glucohydrolase
   Arbutin 6-phosphate + H2O → beta-D-glucose 6-phosphate + Hydroquinone  (cytosol)
   Genes: Sphingomonas_sp._MAG_02__testmultiplegenomes.RAST.CDS.1346

8. Acetyl Coenzyme A Synthetase, EC 6.2.1.1
   Acetate + ATP + CoA → Acetyl-CoA + AMP + Diphosphate  (cytosol)
   Genes: Sphingomonas_sp._MAG_02__testmultiplegenomes.RAST.CDS.1722

9. pyruvate dehydrogenase (dihydrolipoamide) reversible, EC 2.3.1.12, 2.3.1.168
   S-Acetyldihydrolipoamide + CoA ⇌ Acetyl-CoA + dihydrolipoamide  (cytosol)
   Genes: Sphingomonas_sp._MAG_02__testmultiplegenomes.RAST.CDS.2064

10. pyruvate dehydrogenase (dihydrolipoamide dehydrogenase)
   dihydrolipoamide + NAD+ → H+ + lipoamide + NADH  (cytosol)
   Genes: (Sphingomonas_sp._MAG_02__testmultiplegenomes.RAST.CDS.2235 or Sphingomonas_sp._MAG_02__testmultiplegenomes.RAST.CDS.1357) or Sphingomonas_sp._MAG_02__testmultiplegenomes.RAST.CDS.3498 or Sphingomonas_sp._MAG_02__testmultiplegenomes.RAST.CDS.2061

11. alcohol dehydrogenase (ethanol), EC 1.1.1.1, 1.1.1.71
   Ethanol + NAD+ ⇌ Acetaldehyde + H+ + NADH  (cytosol)
   Genes: Sphingomonas_sp._MAG_02__testmultiplegenomes.RAST.CDS.3106 or Sphingomonas_sp._MAG_02__testmultiplegenomes.RAST.CDS.3652 or Sphingomonas_sp._MAG_02__testmultiplegenomes.RAST.CDS.3304 or Sphingomonas_sp._MAG_02__testmultiplegenomes.RAST.CDS.264 or Sphingomonas_sp._MAG_02__testmultiplegenomes.RAST.CDS.672

12. 6-phospho-beta-glucosidase
   6-Phospho-beta-D-glucosyl-(1,4)-D-glucose + H2O → D-Glucose 6-phosphate + D-glucose  (cytosol)
   Genes: Sphingomonas_sp._MAG_02__testmultiplegenomes.RAST.CDS.1346

13. aldose 1-epimerase (glucose), reversible
   beta D-glucose ⇌ D-glucose  (cytosol)
   Genes: Sphingomonas_sp._MAG_02__testmultiplegenomes.RAST.CDS.1919 or Sphingomonas_sp._MAG_02__testmultiplegenomes.RAST.CDS.2325

14. Hexokinase (D-Glucose:ATP), EC 2.7.1.1, 2.7.1.2
   ATP + D-glucose → ADP + D-Glucose 6-phosphate + H+  (cytosol)
   Genes: Sphingomonas_sp._MAG_02__testmultiplegenomes.RAST.CDS.601

15. Enolase, EC 4.2.1.11
   D-Glycerate 2-phosphate ⇌ H2O + Phosphoenolpyruvate  (cytosol)
   Genes: Sphingomonas_sp._MAG_02__testmultiplegenomes.RAST.CDS.1531

16. Pyruvate Kinase, EC 2.7.1.40
   ADP + H+ + Phosphoenolpyruvate → ATP + Pyruvate  (cytosol)
   Genes: Sphingomonas_sp._MAG_02__testmultiplegenomes.RAST.CDS.3006

17. L-Lactate Dehydrogenase, EC 1.1.1.27
   L-lactate + NAD+ ⇌ H+ + NADH + Pyruvate  (cytosol)
   Genes: Sphingomonas_sp._MAG_02__testmultiplegenomes.RAST.CDS.2465 or Sphingomonas_sp._MAG_02__testmultiplegenomes.RAST.CDS.2304

18. Pyruvate,phosphate dikinase., EC 2.7.9.1
   ATP + phosphate + Pyruvate → AMP + H+ + Phosphoenolpyruvate + Diphosphate  (cytosol)
   Genes: Sphingomonas_sp._MAG_02__testmultiplegenomes.RAST.CDS.2043 or Sphingomonas_sp._MAG_02__testmultiplegenomes.RAST.CDS.3358

19. GTP:Pyruvate O2-Phosphotransferase
   GDP + H+ + Phosphoenolpyruvate → GTP + Pyruvate  (cytosol)
   Genes: Sphingomonas_sp._MAG_02__testmultiplegenomes.RAST.CDS.3006

20. CTP:Pyruvate O2-Phosphotransferase
   CDP + H+ + Phosphoenolpyruvate → CTP + Pyruvate  (cytosol)
   Genes: Sphingomonas_sp._MAG_02__testmultiplegenomes.RAST.CDS.3006

21. UTP:Pyruvate O2-Phosphotransferase
   H+ + Phosphoenolpyruvate + UDP → Pyruvate + UTP  (cytosol)
   Genes: Sphingomonas_sp._MAG_02__testmultiplegenomes.RAST.CDS.3006

22. DATP:Pyruvate O2-Phosphotransferase, EC 2.7.1.40
   dADP + H+ + Phosphoenolpyruvate → dATP + Pyruvate  (cytosol)
   Genes: Sphingomonas_sp._MAG_02__testmultiplegenomes.RAST.CDS.3006

23. DATP:Pyruvate O2-Phosphotransferase
   dGDP + H+ + Phosphoenolpyruvate → dGTP + Pyruvate  (cytosol)
   Genes: Sphingomonas_sp._MAG_02__testmultiplegenomes.RAST.CDS.3006

24. Fructose-Bisphosphate Aldolase, EC 4.1.2.13
   D-Fructose 1,6-bisphosphate ⇌ Dihydroxyacetone phosphate + Glyceraldehyde 3-phosphate  (cytosol)
   Genes: Sphingomonas_sp._MAG_02__testmultiplegenomes.RAST.CDS.1520

25. Triose-Phosphate Isomerase, EC 5.3.1.1
   Dihydroxyacetone phosphate ⇌ Glyceraldehyde 3-phosphate  (cytosol)
   Genes: Sphingomonas_sp._MAG_02__testmultiplegenomes.RAST.CDS.1229

26. Glyceraldehyde-3-Phosphate Dehydrogenase, EC 1.2.1.12, 1.2.1.59
   Glyceraldehyde 3-phosphate + NAD+ + phosphate ⇌ 3-Phospho-D-glyceroyl phosphate + H+ + NADH  (cytosol)
   Genes: Sphingomonas_sp._MAG_02__testmultiplegenomes.RAST.CDS.1526 or Sphingomonas_sp._MAG_02__testmultiplegenomes.RAST.CDS.2999

27. Phosphoglycerate Kinase, EC 2.7.2.3
   3-Phospho-D-glycerate + ATP ⇌ 3-Phospho-D-glyceroyl phosphate + ADP  (cytosol)
   Genes: Sphingomonas_sp._MAG_02__testmultiplegenomes.RAST.CDS.1524

28. Fructose-Bisphosphatase, EC 3.1.3.11
   D-Fructose 1,6-bisphosphate + H2O → D-Fructose 6-phosphate + phosphate  (cytosol)
   Genes: Sphingomonas_sp._MAG_02__testmultiplegenomes.RAST.CDS.65 or Sphingomonas_sp._MAG_02__testmultiplegenomes.RAST.CDS.2515

29. glucose-1-phosphate adenylyltransferase, EC 2.7.7.27
   ATP + D-Glucose 1-phosphate + H+ → ADP alpha-D-glucoside(2-) + Diphosphate  (cytosol)
   Genes: Sphingomonas_sp._MAG_02__testmultiplegenomes.RAST.CDS.2634 or Sphingomonas_sp._MAG_02__testmultiplegenomes.RAST.CDS.3689

30. Phosphoglycerate Mutase, EC 5.4.2.1, 5.4.2.11, 5.4.2.12
   D-Glycerate 2-phosphate ⇌ 3-Phospho-D-glycerate  (cytosol)
   Genes: Sphingomonas_sp._MAG_02__testmultiplegenomes.RAST.CDS.3013